ABC transporters - Leptospira biflexa serovar Patoc Patoc 1 (Ames)
KEGG pathway lbf02010
Organism: Leptospira biflexa serovar Patoc Patoc 1 (Ames) (Prokaryotes > Bacteria > Spirochaetota > Leptospira)
The steps and any description are KEGG's general ones. This genome's genes are matched to them by orthology.
Class: Environmental Information Processing > Membrane transport

Interactions and regulation (reference wiring, genes placed by orthology)
* Sulfate/Thiosulfate is linked to the complex of LBF_1142 [cysA] + LBF_1143 [cysW] + LBF_1144 [cysU] (relation type not given).
* Orthophosphate is linked to pstS (relation type not given).
* Phospholipid is linked to the complex of LBF_0734 [mlaF]/LBF_1811 [mlaF] + LBF_0733 [mlaE]/LBF_1810 [mlaE] + LBF_0735 [mlaD]/LBF_1812 [mlaD] (relation type not given).

Genes
* LBF_1145: Substrate binding protein of an ABC transporter complex [K23163]
* LBF_1144: Permease component of an ABC transporter complex [K02046]
* LBF_1143: Permease component of an ABC transporter complex [K02047]
* LBF_1142: ATP-binding protein of an ABC transporter complex [K02045; EC 7.3.2.3]
* LBF_0735: Periplasmic component of an ABC transporter complex [K02067]
* LBF_1812: Substrate binding protein of an ABC transporter complex [K02067]
* LBF_0733: Membrane protein of an ABC transporter complex [K02066]
* LBF_1810: Membrane protein of an ABC transporter complex [K02066]
* LBF_0734: ATP-binding protein of an ABC transporter complex [K02065]
* LBF_1811: ATP-binding protein of an ABC transporter complex [K02065]
* pstS (LBF_3050): PstS ABC-type phosphate transport system protein [K02040]
* LBF_2256: Substrate binding protein of an ABC transporter complex [K13893]
